One subsystem of phaeogem Ectocarpus sp6 SP, a genome-scale metabolic model of Ectocarpus: 5 reactions and 11 genes.

- a (C18)-phytoceramide + dioxygen + 2 a ferrocytochrome b5 + 2 H+ → an (8E)-4-hydroxysphing-8-enine ceramide + 2 a ferricytochrome b5 + 2 H2O in the cytosol. ceramide II desaturase, encoded by Ecto_sp6_S_contig44_12359_1.
- palmitoyl-CoA + L-serine + H+ → 3-dehydrosphinganine + CO2 + CoA in the cytosol. Palmitoyl-CoA:L-serine C-palmitoyltransferase (decarboxylating), encoded by (Ecto_sp6_S_contig7_15917_1) or (Ecto_sp6_S_contig7_15918_1) or (Ecto_sp6_S_contig115_1697_1) or (Ecto_sp6_S_contig7_15917_1 and Ecto_sp6_S_contig7_15918_1).
- 3-dehydrosphinganine + NADPH + H+ → sphinganine + NADP+ in the cytosol. Sphinganine:NADP+ 3-oxidoreductase, encoded by (Ecto_sp6_S_contig4_11393_1) or (Ecto_sp6_S_contig8_17167_1) or (Ecto_sp6_S_contig4_11392_1).
- an acyl-CoA + sphinganine → a dihydroceramide + CoA + H+ in the cytosol. RXN-7792, encoded by (Ecto_sp6_S_contig15_4026_1) or (Ecto_sp6_S_contig54_14011_1).
- sphinganine + ATP → H+ + sphinganine 1-phosphate + ADP in the cytosol. ATP:sphinganine 1-phosphotransferase, encoded by (Ecto_sp6_S_contig11_1234_1) or (Ecto_sp6_S_contig6_14612_1).

Genes: Ecto_sp6_S_contig4_11393_1, Ecto_sp6_S_contig8_17167_1, Ecto_sp6_S_contig4_11392_1, Ecto_sp6_S_contig15_4026_1, Ecto_sp6_S_contig54_14011_1, Ecto_sp6_S_contig44_12359_1, Ecto_sp6_S_contig7_15917_1, Ecto_sp6_S_contig7_15918_1, Ecto_sp6_S_contig115_1697_1, Ecto_sp6_S_contig11_1234_1, Ecto_sp6_S_contig6_14612_1

Subsystem: sphingolipid biosynthesis (plants)